Pathway: Metabolic pathways - Halosimplex litoreum (part 3 of 6)
KEGG pathway hlt01100
Organism: Halosimplex litoreum (Prokaryotes > Archaea > Methanobacteriota > Halosimplex)
Projected from a reference pathway through KEGG orthologs, so not all of it need apply to this organism.

Lysine biosynthesis, succinyl-DAP pathway, aspartate => lysine (module M00016, partly present):
Step 6: N-Succinyl-2-L-amino-6-oxoheptanedioate <=> N-Succinyl-LL-2,6-diaminoheptanedioate. Reaction R04475. No gene is listed for this step.
Step 7: N-Succinyl-LL-2,6-diaminoheptanedioate <=> LL-2,6-Diaminoheptanedioate. N-Succinyl-LL-2,6-diaminoheptanedioate + H2O <=> Succinate + LL-2,6-Diaminoheptanedioate (R02734, EC 3.5.1.18). Catalysed by succinyl-diaminopimelate desuccinylase: I7X12_01855, I7X12_06020.
Step 8: LL-2,6-Diaminoheptanedioate <=> meso-2,6-Diaminoheptanedioate. Reaction R02735. No gene is listed for this step.
Step 9: meso-2,6-Diaminoheptanedioate <=> L-Lysine. meso-2,6-Diaminoheptanedioate <=> L-Lysine + CO2 (R00451, EC 4.1.1.20). Catalysed by diaminopimelate decarboxylase: lysA (I7X12_01860).

Methionine biosynthesis, aspartate => homoserine => methionine (module M00017, partly present):
Step 1: L-Aspartate <=> 4-Phospho-L-aspartate. Reaction R00480 (I7X12_10845), as in step 1 of module M00018.
Step 2: 4-Phospho-L-aspartate <=> L-Aspartate 4-semialdehyde. Reaction R02291 (asd), as in step 2 of module M00018.
Step 3: L-Aspartate 4-semialdehyde <=> L-Homoserine. Reaction R01773 (I7X12_03355), as in step 3 of module M00018. Alternatively: Reaction R01775 (I7X12_03355), as in step 3 of module M00018.
Step 4: L-Homoserine <=> O-Succinyl-L-homoserine. Succinyl-CoA + L-Homoserine <=> CoA + O-Succinyl-L-homoserine (R01777, EC 2.3.1.46). Catalysed by homoserine O-acetyltransferase/O-succinyltransferase: metX (I7X12_13045).
Step 5: O-Succinyl-L-homoserine <=> L-Cystathionine. Reaction R03260. No gene is listed for this step.
Step 6: From the product of step 3: L-Homoserine <=> O-Phospho-L-homoserine. Reaction R01771 (I7X12_00520), as in step 4 of module M00018.
Step 7: O-Phospho-L-homoserine <=> L-Cystathionine. Reaction R13363. No gene is listed for this step.
Step 8: L-Cystathionine <=> L-Homocysteine. Reaction R01286. No gene is listed for this step.
Step 9: L-Homocysteine <=> L-Methionine. 5-Methyltetrahydropteroyltri-L-glutamate + L-Homocysteine <=> Tetrahydropteroyltri-L-glutamate + L-Methionine (R04405, EC 2.1.1.14). Catalysed by 5-methyltetrahydropteroyltriglutamate--homocysteine methyltransferase: I7X12_16455, I7X12_16460.

Heme biosynthesis, plants and bacteria, glutamate => heme (module M00121, partly present):
Step 1: L-Glutamate <=> L-Glutamyl-tRNA(Glu). tRNA(Glu) + L-Glutamate + ATP <=> L-Glutamyl-tRNA(Glu) + Diphosphate + AMP (R05578, EC 6.1.1.17). Catalysed by glutamyl-tRNA synthetase: I7X12_16345.
Step 2: L-Glutamyl-tRNA(Glu) <=> (S)-4-Amino-5-oxopentanoate. L-Glutamyl-tRNA(Glu) + NADPH + H+ <=> (S)-4-Amino-5-oxopentanoate + tRNA(Glu) + NADP+ (R04109, EC 1.2.1.70). Catalysed by glutamyl-tRNA reductase: I7X12_17360.
Step 3: (S)-4-Amino-5-oxopentanoate <=> 5-Aminolevulinate. 5-Aminolevulinate <=> (S)-4-Amino-5-oxopentanoate (R02272, EC 5.4.3.8). Catalysed by glutamate-1-semialdehyde 2,1-aminomutase: I7X12_10400.
Step 4: 5-Aminolevulinate <=> Porphobilinogen. 2 5-Aminolevulinate <=> Porphobilinogen + 2 H2O (R00036, EC 4.2.1.24). Catalysed by porphobilinogen synthase: hemB (I7X12_09960).
Step 5: Porphobilinogen <=> Hydroxymethylbilane. 4 Porphobilinogen + H2O <=> Hydroxymethylbilane + 4 Ammonia (R00084, EC 2.5.1.61). Catalysed by hydroxymethylbilane synthase: hemC (I7X12_09345).
Step 6: Hydroxymethylbilane <=> Uroporphyrinogen III. Hydroxymethylbilane <=> Uroporphyrinogen III + H2O (R03165, EC 4.2.1.75). Catalysed by uroporphyrinogen-III synthase: I7X12_09355.
Step 7: Uroporphyrinogen III <=> Coproporphyrinogen III. Reaction R03197. No gene is listed for this step.
Step 8: Coproporphyrinogen III <=> Protoporphyrinogen IX. Reaction R03220 or R06895. No gene is listed for this step.
Step 9: Protoporphyrinogen IX <=> Protoporphyrin. Protoporphyrinogen IX + 3 Quinone <=> Protoporphyrin + 3 Hydroquinone (R09489, EC 1.3.5.3). Catalysed by menaquinone-dependent protoporphyrinogen oxidase: I7X12_00850, I7X12_16905, I7X12_18635.
Step 10: Protoporphyrin <=> Heme. Reaction R00310. No gene is listed for this step.

Siroheme biosynthesis, glutamyl-tRNA => siroheme (module M00846, partly present):
Step 1: L-Glutamyl-tRNA(Glu) <=> (S)-4-Amino-5-oxopentanoate. Reaction R04109 (I7X12_17360), as in step 2 of module M00121.
Step 2: (S)-4-Amino-5-oxopentanoate <=> 5-Aminolevulinate. Reaction R02272 (I7X12_10400), as in step 3 of module M00121.
Step 3: 5-Aminolevulinate <=> Porphobilinogen. Reaction R00036 (hemB), as in step 4 of module M00121.
Step 4: Porphobilinogen <=> Hydroxymethylbilane. Reaction R00084 (hemC), as in step 5 of module M00121.
Step 5: Hydroxymethylbilane <=> Uroporphyrinogen III. Reaction R03165 (I7X12_09355), as in step 6 of module M00121.
Step 6: Uroporphyrinogen III <=> Precorrin 2. 2 S-Adenosyl-L-methionine + Uroporphyrinogen III <=> 2 S-Adenosyl-L-homocysteine + Precorrin 2 (R03194, EC 2.1.1.107). Catalysed by uroporphyrin-III C-methyltransferase: cobA (I7X12_09350).
Step 7: Precorrin 2 <=> Sirohydrochlorin. Precorrin 2 + NAD+ <=> Sirohydrochlorin + NADH + H+ (R03947, EC 1.3.1.76). Catalysed by precorrin-2 dehydrogenase: I7X12_17365.
Step 8: Sirohydrochlorin <=> Siroheme. Reaction R02864. No gene is listed for this step.

Menaquinone biosynthesis, chorismate (+ polyprenyl-PP) => menaquinol (module M00116, partly present):
Step 1: Chorismate <=> Isochorismate (R01717, EC 5.4.4.2). Catalysed by menaquinone-specific isochorismate synthase: I7X12_19870.
Step 2: Isochorismate <=> 2-Succinyl-5-enolpyruvyl-6-hydroxy-3-cyclohexene-1-carboxylate. Isochorismate + 2-Oxoglutarate <=> 2-Succinyl-5-enolpyruvyl-6-hydroxy-3-cyclohexene-1-carboxylate + CO2 (R08165, EC 2.2.1.9). Catalysed by 2-succinyl-5-enolpyruvyl-6-hydroxy-3-cyclohexene-1-carboxylate synthase: menD (I7X12_19865).
Step 3: 2-Succinyl-5-enolpyruvyl-6-hydroxy-3-cyclohexene-1-carboxylate <=> (1R,6R)-6-Hydroxy-2-succinylcyclohexa-2,4-diene-1-carboxylate. Reaction R08166. No gene is listed for this step.
Step 4: (1R,6R)-6-Hydroxy-2-succinylcyclohexa-2,4-diene-1-carboxylate <=> 2-Succinylbenzoate. 2-Succinylbenzoate + H2O <=> (1R,6R)-6-Hydroxy-2-succinylcyclohexa-2,4-diene-1-carboxylate (R04031, EC 4.2.1.113). Catalysed by o-succinylbenzoate synthase: I7X12_19830.
Step 5: 2-Succinylbenzoate <=> 2-Succinylbenzoyl-CoA. ATP + 2-Succinylbenzoate + CoA <=> AMP + Diphosphate + 2-Succinylbenzoyl-CoA (R04030, EC 6.2.1.26). Catalysed by o-succinylbenzoate---CoA ligase: I7X12_19825.
Step 6: 2-Succinylbenzoyl-CoA <=> 1,4-Dihydroxy-2-naphthoyl-CoA. 2-Succinylbenzoyl-CoA <=> 1,4-Dihydroxy-2-naphthoyl-CoA + H2O (R07263, EC 4.1.3.36). Catalysed by naphthoate synthase: I7X12_19850.
Step 7: 1,4-Dihydroxy-2-naphthoyl-CoA <=> 1,4-Dihydroxy-2-naphthoate. Reaction R07262. No gene is listed for this step.
Step 8: 1,4-Dihydroxy-2-naphthoate + all-trans-Polyprenyl diphosphate <=> Demethylmenaquinol. all-trans-Polyprenyl diphosphate + 1,4-Dihydroxy-2-naphthoate <=> Demethylmenaquinol + Diphosphate + CO2 (R10757, EC 2.5.1.74). Catalysed by 1,4-dihydroxy-2-naphthoate polyprenyltransferase: I7X12_04050, I7X12_19835.
Step 9: Demethylmenaquinol <=> Menaquinol. Reaction R09736. No gene is listed for this step.

Cobalamin biosynthesis, cobyrinate a,c-diamide => cobalamin (module M00122, partly present):
Step 1: Cob(II)yrinate a,c diamide <=> Adenosyl cobyrinate a,c diamide. 2 ATP + 2 Cob(II)yrinate a,c diamide + [Reduced NADPH---hemoprotein reductase] <=> 2 Triphosphate + 2 Adenosyl cobyrinate a,c diamide + [Oxidized NADPH---hemoprotein reductase] (R12184, EC 2.5.1.17). Catalysed by cob(I)alamin adenosyltransferase: I7X12_15080; cob(I)alamin adenosyltransferase: I7X12_06200.
Step 2: Adenosyl cobyrinate a,c diamide <=> Adenosyl cobyrinate hexaamide. Adenosyl cobyrinate a,c diamide + 4 L-Glutamine + 4 ATP + 4 H2O <=> Adenosyl cobyrinate hexaamide + 4 L-Glutamate + 4 Orthophosphate + 4 ADP (R05225, EC 6.3.5.10). Catalysed by adenosylcobyric acid synthase: I7X12_06175.
Step 3: Adenosyl cobyrinate hexaamide <=> Adenosyl cobinamide. ATP + Adenosyl cobyrinate hexaamide + (R)-1-Aminopropan-2-ol <=> ADP + Orthophosphate + Adenosyl cobinamide (R07302, EC 6.3.1.10). Catalysed by adenosylcobinamide-phosphate synthase: I7X12_06235.
Step 4: Adenosyl cobinamide <=> Adenosyl cobinamide phosphate. Reaction R05221 or R06558. No gene is listed for this step.
- Alternative to steps 3-4: Adenosyl cobyrinate hexaamide <=> Adenosyl cobinamide phosphate. Adenosyl cobyrinate hexaamide + D-1-Aminopropan-2-ol O-phosphate + ATP <=> Adenosyl cobinamide phosphate + ADP + Orthophosphate (R06529, EC 6.3.1.10). Catalysed by adenosylcobinamide-phosphate synthase: I7X12_06235.
Step 5: Adenosyl cobinamide phosphate <=> Adenosine-GDP-cobinamide. Adenosyl cobinamide phosphate + GTP <=> Adenosine-GDP-cobinamide + Diphosphate (R05222, EC 2.7.7.62). Catalysed by adenosylcobinamide-phosphate guanylyltransferase: I7X12_06225.
Step 6: New starting compound: Dimethylbenzimidazole <=> N1-(5-Phospho-alpha-D-ribosyl)-5,6-dimethylbenzimidazole. Reaction R04148. No gene is listed for this step.
Step 7: N1-(5-Phospho-alpha-D-ribosyl)-5,6-dimethylbenzimidazole <=> alpha-Ribazole. Reaction R04594. No gene is listed for this step.
Step 8: Adenosine-GDP-cobinamide + alpha-Ribazole <=> Cobamide coenzyme. Cobamide coenzyme + GMP <=> Adenosine-GDP-cobinamide + alpha-Ribazole (R05223, EC 2.7.8.26). Catalysed by adenosylcobinamide-GDP ribazoletransferase: cobS (I7X12_06230).

Riboflavin biosynthesis, fungi, GTP => riboflavin/FMN/FAD (module M00911, partly present):
Step 1: GTP <=> 2,5-Diamino-6-(5-phospho-D-ribosylamino)pyrimidin-4(3H)-one. Reaction R00425. No gene is listed for this step.
Step 2: 2,5-Diamino-6-(5-phospho-D-ribosylamino)pyrimidin-4(3H)-one => 2,5-Diamino-6-(5-phospho-D-ribitylamino)pyrimidin-4(3H)-one. 2,5-Diamino-6-(5-phospho-D-ribosylamino)pyrimidin-4(3H)-one + NADH + H+ <=> 2,5-Diamino-6-(5-phospho-D-ribitylamino)pyrimidin-4(3H)-one + NAD+ (R09375, EC 1.1.1.302). Catalysed by 2,5-diamino-6-(ribosylamino)-4(3H)-pyrimidinone 5'-phosphate reductase: I7X12_18170. Alternatively: 2,5-Diamino-6-(5-phospho-D-ribosylamino)pyrimidin-4(3H)-one + NADPH + H+ <=> 2,5-Diamino-6-(5-phospho-D-ribitylamino)pyrimidin-4(3H)-one + NADP+ (R09376, EC 1.1.1.302). Catalysed by 2,5-diamino-6-(ribosylamino)-4(3H)-pyrimidinone 5'-phosphate reductase: I7X12_18170.
Step 3: 2,5-Diamino-6-(5-phospho-D-ribitylamino)pyrimidin-4(3H)-one <=> 5-Amino-6-(5'-phospho-D-ribitylamino)uracil. Reaction R09377. No gene is listed for this step.
Step 4: 5-Amino-6-(5'-phospho-D-ribitylamino)uracil <=> 5-Amino-6-(1-D-ribitylamino)uracil. 5-Amino-6-(5'-phospho-D-ribitylamino)uracil + H2O <=> 5-Amino-6-(1-D-ribitylamino)uracil + Orthophosphate (R07280, EC 3.1.3.104). Catalysed by FMN hydrolase / 5-amino-6-(5-phospho-D-ribitylamino)uracil phosphatase: I7X12_01340.
Step 5: New starting compound: D-Ribulose 5-phosphate <=> L-3,4-Dihydroxybutan-2-one 4-phosphate. D-Ribulose 5-phosphate <=> L-3,4-Dihydroxybutan-2-one 4-phosphate + Formate (R07281, EC 4.1.99.12). Catalysed by 3,4-dihydroxy 2-butanone 4-phosphate synthase: ribB (I7X12_10765).
Step 6: 5-Amino-6-(1-D-ribitylamino)uracil + L-3,4-Dihydroxybutan-2-one 4-phosphate <=> 6,7-Dimethyl-8-(D-ribityl)lumazine. 5-Amino-6-(1-D-ribitylamino)uracil + L-3,4-Dihydroxybutan-2-one 4-phosphate <=> 6,7-Dimethyl-8-(D-ribityl)lumazine + 2 H2O + Orthophosphate (R04457, EC 2.5.1.78). Catalysed by 6,7-dimethyl-8-ribityllumazine synthase: I7X12_03875, I7X12_07315.
Step 7: 6,7-Dimethyl-8-(D-ribityl)lumazine <=> Riboflavin. 2 6,7-Dimethyl-8-(D-ribityl)lumazine <=> Riboflavin + 5-Amino-6-(1-D-ribitylamino)uracil (R00066, EC 2.5.1.9). Catalysed by riboflavin synthase: I7X12_14185.
Step 8: Riboflavin <=> FMN. Reaction R00549. No gene is listed for this step.
Step 9: FMN <=> FAD. ATP + FMN <=> Diphosphate + FAD (R00161, EC 2.7.7.2). Catalysed by FAD synthetase: I7X12_03860.

Shikimate pathway, phosphoenolpyruvate + erythrose-4P => chorismate (module M00022, partly present):
Step 1: Phosphoenolpyruvate + D-Erythrose 4-phosphate <=> 2-Dehydro-3-deoxy-D-arabino-heptonate 7-phosphate. Reaction R01826. No gene is listed for this step.
Step 2: 2-Dehydro-3-deoxy-D-arabino-heptonate 7-phosphate <=> 3-Dehydroquinate. Reaction R03083. No gene is listed for this step.
Step 3: 3-Dehydroquinate <=> 3-Dehydroshikimate. 3-Dehydroquinate <=> 3-Dehydroshikimate + H2O (R03084, EC 4.2.1.10). Catalysed by 3-dehydroquinate dehydratase I: I7X12_04860.
Step 4: 3-Dehydroshikimate <=> Shikimate. Shikimate + NADP+ <=> 3-Dehydroshikimate + NADPH + H+ (R02413, EC 1.1.1.25). Catalysed by shikimate dehydrogenase: I7X12_11740.
Step 5: Shikimate <=> Shikimate 3-phosphate. ATP + Shikimate <=> ADP + Shikimate 3-phosphate (R02412, EC 2.7.1.71). Catalysed by shikimate kinase: I7X12_19695.
Step 6: Shikimate 3-phosphate <=> 5-O-(1-Carboxyvinyl)-3-phosphoshikimate. Phosphoenolpyruvate + Shikimate 3-phosphate <=> Orthophosphate + 5-O-(1-Carboxyvinyl)-3-phosphoshikimate (R03460, EC 2.5.1.19). Catalysed by 3-phosphoshikimate 1-carboxyvinyltransferase: aroA (I7X12_00270).
Step 7: 5-O-(1-Carboxyvinyl)-3-phosphoshikimate <=> Chorismate. 5-O-(1-Carboxyvinyl)-3-phosphoshikimate <=> Chorismate + Orthophosphate (R01714, EC 4.2.3.5). Catalysed by chorismate synthase: aroC (I7X12_00315).

NAD biosynthesis, aspartate => quinolinate => NAD (module M00115, partly present):
Step 1: L-Aspartate <=> Iminoaspartate. L-Aspartate + Oxygen <=> Iminoaspartate + Hydrogen peroxide (R00481, EC 1.4.3.16). Catalysed by L-aspartate oxidase: I7X12_12955.
Step 2: Iminoaspartate <=> Quinolinate. Quinolinate + 2 H2O + Orthophosphate <=> Iminoaspartate + Glycerone phosphate (R04292, EC 2.5.1.72). Catalysed by quinolinate synthase: nadA (I7X12_12960).
Step 3: Quinolinate <=> Nicotinate D-ribonucleotide. Nicotinate D-ribonucleotide + Diphosphate + CO2 <=> Quinolinate + 5-Phospho-alpha-D-ribose 1-diphosphate (R03348, EC 2.4.2.19). Catalysed by nicotinate-nucleotide pyrophosphorylase (carboxylating): nadC (I7X12_12950).
Step 4: Nicotinate D-ribonucleotide <=> Deamino-NAD+. ATP + Nicotinate D-ribonucleotide <=> Diphosphate + Deamino-NAD+ (R03005, EC 2.7.7.1). Catalysed by nicotinamide-nucleotide adenylyltransferase: I7X12_05475.
Step 5: Deamino-NAD+ <=> NAD+. ATP + Deamino-NAD+ + Ammonia <=> AMP + Diphosphate + NAD+ (R00189, EC 6.3.1.5). Catalysed by NAD+ synthase: nadE (I7X12_05825), I7X12_07725, I7X12_14220.

Lysine biosynthesis, mediated by LysW, 2-aminoadipate => lysine (module M00031, partly present):
Step 1: L-2-Aminoadipate <=> LysW-gamma-L-alpha-aminoadipate. Reaction R09775. No gene is listed for this step.
Step 2: LysW-gamma-L-alpha-aminoadipate <=> LysW-gamma-L-alpha-aminoadipyl 6-phosphate. LysW-gamma-L-alpha-aminoadipate + ATP <=> LysW-gamma-L-alpha-aminoadipyl 6-phosphate + ADP (R09776, EC 2.7.2.17). Catalysed by [amino group carrier protein]-L-2-aminoadipate/L-glutamate 6-kinase: I7X12_08375.
Step 3: LysW-gamma-L-alpha-aminoadipyl 6-phosphate <=> LysW-gamma-L-alpha-aminoadipate 6-semialdehyde. LysW-gamma-L-alpha-aminoadipyl 6-phosphate + NADPH + H+ <=> LysW-gamma-L-alpha-aminoadipate 6-semialdehyde + NADP+ + Orthophosphate (R09777, EC 1.2.1.103). Catalysed by [amino group carrier protein]-6-phospho-L-2-aminoadipate/5-phospho-L-glutamate reductase: I7X12_08370.
Step 4: LysW-gamma-L-alpha-aminoadipate 6-semialdehyde <=> LysW-gamma-L-lysine. LysW-gamma-L-alpha-aminoadipate 6-semialdehyde + L-Glutamate <=> LysW-gamma-L-lysine + 2-Oxoglutarate (R09778, EC 2.6.1.118). Catalysed by [amino-group carrier protein]-gamma-(L-lysyl/L-ornithyl)-L-glutamate aminotransferase: I7X12_08380.
Step 5: LysW-gamma-L-lysine <=> L-Lysine. LysW-gamma-L-lysine + H2O <=> L-Lysine + alpha-Aminoadipate carrier protein LysW (R09779, EC 3.5.1.130). Catalysed by [amino group carrier protein]-lysine/ornithine hydrolase: I7X12_08385.

Guanine ribonucleotide biosynthesis, IMP => GDP,GTP (module M00050, partly present):
Step 1: IMP <=> Xanthosine 5'-phosphate. IMP + NAD+ + H2O <=> Xanthosine 5'-phosphate + NADH + H+ (R01130, EC 1.1.1.205). Catalysed by IMP dehydrogenase: guaB (I7X12_00045), I7X12_16815.
Step 2: Xanthosine 5'-phosphate <=> GMP. ATP + Xanthosine 5'-phosphate + Ammonia <=> AMP + Diphosphate + GMP (R01230, EC 6.3.5.2). Catalysed by GMP synthase (glutamine-hydrolysing): guaA (I7X12_00365), I7X12_05560, I7X12_11370. Alternatively: ATP + Xanthosine 5'-phosphate + L-Glutamine + H2O <=> AMP + Diphosphate + GMP + L-Glutamate (R01231, EC 6.3.5.2). Catalysed by GMP synthase (glutamine-hydrolysing): guaA, I7X12_05560, I7X12_11370.
Step 3: GMP <=> GDP. Reaction R00332. No gene is listed for this step.
Step 4: GDP <=> GTP. ATP + GDP <=> ADP + GTP (R00330, EC 2.7.4.6). Catalysed by nucleoside-diphosphate kinase: ndk.

Glucuronate degradation, glucuronate => pyruvate + glyceraldehyde-3P (module M00061, partly present):
Step 1: D-Glucuronate <=> D-Fructuronate (R01482, EC 5.3.1.12). Catalysed by glucuronate isomerase: uxaC (I7X12_19040).
Step 2: D-Fructuronate <=> D-Mannonate. Reaction R02454. No gene is listed for this step.
Step 3: D-Mannonate <=> 2-Dehydro-3-deoxy-D-gluconate. D-Mannonate <=> 2-Dehydro-3-deoxy-D-gluconate + H2O (R05606, EC 4.2.1.8). Catalysed by mannonate dehydratase: I7X12_08645, I7X12_18620, I7X12_19050; mannonate dehydratase: I7X12_13695.
Step 4: 2-Dehydro-3-deoxy-D-gluconate <=> 2-Dehydro-3-deoxy-6-phospho-D-gluconate. Reaction R01541 (I7X12_14500, I7X12_19405), as in step 2 of module M00308.
Step 5: 2-Dehydro-3-deoxy-6-phospho-D-gluconate <=> Pyruvate + D-Glyceraldehyde 3-phosphate. Reaction R05605 (I7X12_07385), as in step 3 of module M00308.

Molybdenum cofactor biosynthesis, GTP => molybdenum cofactor (module M00880, partly present):
Step 1: GTP <=> (8S)-3',8-Cyclo-7,8-dihydroguanosine 5'-triphosphate. GTP + S-Adenosyl-L-methionine + Reduced acceptor <=> (8S)-3',8-Cyclo-7,8-dihydroguanosine 5'-triphosphate + 5'-Deoxyadenosine + L-Methionine + Acceptor (R09394, EC 4.1.99.22). Catalysed by GTP 3',8-cyclase: moaA (I7X12_16225).
Step 2: (8S)-3',8-Cyclo-7,8-dihydroguanosine 5'-triphosphate <=> Precursor Z. (8S)-3',8-Cyclo-7,8-dihydroguanosine 5'-triphosphate + H2O <=> Precursor Z + Diphosphate (R11372, EC 4.6.1.17). Catalysed by cyclic pyranopterin monophosphate synthase: moaC (I7X12_03535).
Step 3: Precursor Z <=> Molybdopterin. Precursor Z + 2 Thiocarboxy-[sulfur-carrier protein] <=> Molybdopterin + 2 Sulfur-carrier protein (R09395, EC 2.8.1.12). Catalysed by molybdopterin synthase catalytic subunit: I7X12_02775.
Step 4: Molybdopterin <=> Adenylated molybdopterin. Reaction R09726. No gene is listed for this step.
Step 5: Adenylated molybdopterin <=> Molybdoenzyme molybdenum cofactor. Adenylated molybdopterin + Molybdate <=> Molybdoenzyme molybdenum cofactor + AMP + H2O (R09735, EC 2.10.1.1). Catalysed by molybdopterin molybdotransferase: I7X12_02780, I7X12_17415, I7X12_17420.

Phenylalanine biosynthesis, chorismate => phenylpyruvate => phenylalanine (module M00024, partly present):
Step 1: Chorismate <=> Prephenate (R01715, EC 5.4.99.5). Catalysed by chorismate mutase: I7X12_19690.
Step 2: Prephenate <=> Phenylpyruvate. Prephenate <=> Phenylpyruvate + H2O + CO2 (R01373, EC 4.2.1.51). Catalysed by prephenate dehydratase: pheA (I7X12_08200).
Step 3: Phenylpyruvate <=> L-Phenylalanine. L-Phenylalanine + 2-Oxoglutarate <=> Phenylpyruvate + L-Glutamate (R00694, EC 2.6.1.1, 2.6.1.9). Catalysed by aspartate aminotransferase: I7X12_03870, I7X12_11625, I7X12_16795; histidinol-phosphate aminotransferase: I7X12_20320.

Tyrosine biosynthesis, chorismate => HPP => tyrosine (module M00025, partly present):
Step 1: Chorismate <=> Prephenate. Reaction R01715 (I7X12_19690), as in step 1 of module M00024.
Step 2: Prephenate <=> 3-(4-Hydroxyphenyl)pyruvate. Prephenate + NAD+ <=> 3-(4-Hydroxyphenyl)pyruvate + CO2 + NADH + H+ (R01728, EC 1.3.1.12). Catalysed by prephenate dehydrogenase: I7X12_19650.
Step 3: 3-(4-Hydroxyphenyl)pyruvate <=> L-Tyrosine. L-Tyrosine + 2-Oxoglutarate <=> 3-(4-Hydroxyphenyl)pyruvate + L-Glutamate (R00734, EC 2.6.1.1, 2.6.1.9). Catalysed by aspartate aminotransferase: I7X12_03870, I7X12_11625, I7X12_16795; histidinol-phosphate aminotransferase: I7X12_20320.

GABA (gamma-Aminobutyrate) shunt (module M00027, partly present):
Step 1: L-Glutamate <=> 4-Aminobutanoate. Reaction R00261. No gene is listed for this step.
Step 2: 4-Aminobutanoate <=> Succinate semialdehyde. 4-Aminobutanoate + 2-Oxoglutarate <=> Succinate semialdehyde + L-Glutamate (R01648, EC 2.6.1.19). Catalysed by 4-aminobutyrate aminotransferase: I7X12_17705.
Step 3: Succinate semialdehyde <=> Succinate. Succinate semialdehyde + NAD+ + H2O <=> Succinate + NADH + H+ (R00713, EC 1.2.1.16). Catalysed by succinate-semialdehyde dehydrogenase / glutarate-semialdehyde dehydrogenase: I7X12_17480, I7X12_18880. Alternatively: Succinate semialdehyde + NADP+ + H2O <=> Succinate + NADPH + H+ (R00714, EC 1.2.1.16, 1.2.1.79). Catalysed by succinate-semialdehyde dehydrogenase / glutarate-semialdehyde dehydrogenase: I7X12_17480, I7X12_18880.

Methionine degradation (module M00035, partly present):
Step 1: L-Methionine <=> S-Adenosyl-L-methionine. Orthophosphate + Diphosphate + S-Adenosyl-L-methionine <=> ATP + L-Methionine + H2O (R00177, EC 2.5.1.6). Catalysed by S-adenosylmethionine synthetase: I7X12_18235.
Step 2: S-Adenosyl-L-methionine <=> S-Adenosyl-L-homocysteine. S-Adenosyl-L-methionine + DNA cytosine <=> S-Adenosyl-L-homocysteine + 5-Methylcytosine in DNA (R04858, EC 2.1.1.37). Catalysed by DNA (cytosine-5)-methyltransferase 1: I7X12_12435, I7X12_12450.
Step 3: S-Adenosyl-L-homocysteine <=> L-Homocysteine. S-Adenosyl-L-homocysteine + H2O <=> Adenosine + L-Homocysteine (R00192, EC 3.13.2.1). Catalysed by adenosylhomocysteinase: I7X12_09985.
Step 4: L-Serine + L-Homocysteine <=> L-Cystathionine. Reaction R01290. No gene is listed for this step.

Polyamine biosynthesis, arginine => agmatine => putrescine => spermidine (module M00133, partly present):
Step 1: L-Arginine <=> Agmatine. L-Arginine <=> Agmatine + CO2 (R00566, EC 4.1.1.19). Catalysed by arginine decarboxylase: I7X12_07735.
Step 2: Agmatine <=> Putrescine. Agmatine + H2O <=> Putrescine + Urea (R01157, EC 3.5.3.11). Catalysed by agmatinase: speB (I7X12_17440).
Step 3: New starting compound: S-Adenosyl-L-methionine <=> S-Adenosylmethioninamine. Reaction R00178. No gene is listed for this step.
Step 4: S-Adenosylmethioninamine + Putrescine <=> Spermidine. S-Adenosylmethioninamine + Putrescine <=> 5'-Methylthioadenosine + Spermidine (R01920, EC 2.5.1.16). Catalysed by spermidine synthase: I7X12_07410.

C1-unit interconversion, prokaryotes (module M00140, partly present):
Step 1: Tetrahydrofolate <=> 5,10-Methylenetetrahydrofolate. 5,10-Methylenetetrahydrofolate + Glycine + H2O <=> Tetrahydrofolate + L-Serine (R00945, EC 2.1.2.1). Catalysed by glycine hydroxymethyltransferase: I7X12_17385.
Step 2: 5,10-Methylenetetrahydrofolate <=> 5,10-Methenyltetrahydrofolate. 5,10-Methylenetetrahydrofolate + NADP+ <=> 5,10-Methenyltetrahydrofolate + NADPH (R01220, EC 1.5.1.5). Catalysed by methylenetetrahydrofolate dehydrogenase (NADP+) / methenyltetrahydrofolate cyclohydrolase: folD (I7X12_17735).
Step 3: 5,10-Methenyltetrahydrofolate <=> 10-Formyltetrahydrofolate. 5,10-Methenyltetrahydrofolate + H2O <=> 10-Formyltetrahydrofolate + H+ (R01655, EC 3.5.4.9). Catalysed by methylenetetrahydrofolate dehydrogenase (NADP+) / methenyltetrahydrofolate cyclohydrolase: folD.
Step 4: 10-Formyltetrahydrofolate <=> Tetrahydrofolate. Reaction R00943. No gene is listed for this step.

Pentose phosphate pathway, oxidative phase, glucose-6P => ribulose-5P (module M00006, partly present):
Step 1: beta-D-Glucose 6-phosphate <=> D-Glucono-1,5-lactone 6-phosphate. beta-D-Glucose 6-phosphate + NAD+ <=> D-Glucono-1,5-lactone 6-phosphate + NADH + H+ (R10907, EC 1.1.1.388). Catalysed by NAD+ dependent glucose-6-phosphate dehydrogenase: I7X12_13175, I7X12_14960.
Step 2: D-Glucono-1,5-lactone 6-phosphate <=> 6-Phospho-D-gluconate. Reaction R02035. No gene is listed for this step.
Step 3: 6-Phospho-D-gluconate <=> D-Ribulose 5-phosphate. 6-Phospho-D-gluconate + NADP+ <=> D-Ribulose 5-phosphate + CO2 + NADPH + H+ (R01528, EC 1.1.1.44). Catalysed by 6-phosphogluconate dehydrogenase: gnd (I7X12_06660). Alternatively: 6-Phospho-D-gluconate + NAD+ <=> D-Ribulose 5-phosphate + CO2 + NADH + H+ (R10221, EC 1.1.1.343). Catalysed by 6-phosphogluconate dehydrogenase: gnd.

Betaine degradation, bacteria, betaine => pyruvate (module M00975, partly present):
Step 1: Betaine <=> N,N-Dimethylglycine. Reaction R13016. No gene is listed for this step.
Step 2: N,N-Dimethylglycine <=> Sarcosine. Reaction R01564 or R01565 or R13028. No gene is listed for this step.
Step 3: Sarcosine <=> Glycine. Sarcosine + H2O + Oxygen <=> Glycine + Formaldehyde + Hydrogen peroxide (R00610, EC 1.5.3.1). Catalysed by sarcosine oxidase: solA (I7X12_17220).
Step 4: Glycine <=> L-Serine. Reaction R00945 (I7X12_17385), as in step 1 of module M00140.
Step 5: L-Serine <=> Pyruvate. L-Serine <=> Pyruvate + Ammonia (R00220, EC 4.3.1.19). Catalysed by threonine dehydratase: I7X12_10125.

Thiamine salvage pathway, HMP/HET => TMP (module M00899, partly present):
Step 1: 5-(2-Hydroxyethyl)-4-methylthiazole <=> 4-Methyl-5-(2-phosphooxyethyl)thiazole. Reaction R04448. No gene is listed for this step.
Step 2: New starting compound: 4-Amino-5-hydroxymethyl-2-methylpyrimidine <=> 4-Amino-2-methyl-5-(phosphooxymethyl)pyrimidine. ATP + 4-Amino-5-hydroxymethyl-2-methylpyrimidine <=> ADP + 4-Amino-2-methyl-5-(phosphooxymethyl)pyrimidine (R03471, EC 2.7.1.49). Catalysed by hydroxymethylpyrimidine kinase / phosphomethylpyrimidine kinase / thiamine-phosphate diphosphorylase: thiD.
Step 3: 4-Amino-2-methyl-5-(phosphooxymethyl)pyrimidine <=> 4-Amino-5-hydroxymethyl-2-methylpyrimidine diphosphate. Reaction R04509 (thiD), as in step 4 of module M00896.
Step 4: 4-Amino-5-hydroxymethyl-2-methylpyrimidine diphosphate + 4-Methyl-5-(2-phosphooxyethyl)thiazole <=> Thiamin monophosphate. 4-Amino-5-hydroxymethyl-2-methylpyrimidine diphosphate + 4-Methyl-5-(2-phosphooxyethyl)thiazole <=> Diphosphate + Thiamin monophosphate (R03223, EC 2.5.1.3). Catalysed by thiamine-phosphate pyrophosphorylase: thiE; hydroxymethylpyrimidine kinase / phosphomethylpyrimidine kinase / thiamine-phosphate diphosphorylase: thiD.

GDP-D-Rha4N biosynthesis, Fru-6P => GDP-D-Rha4N (module M01006, partly present):
Step 1: D-Fructose 6-phosphate <=> D-Mannose 6-phosphate. Reaction R00772. No gene is listed for this step.
Step 2: D-Mannose 6-phosphate <=> D-Mannose 1-phosphate (R01818, EC 5.4.2.8). Catalysed by phosphomannomutase / phosphoglucomutase: glmM (I7X12_10360).
Step 3: D-Mannose 1-phosphate <=> GDP-mannose. GTP + D-Mannose 1-phosphate <=> Diphosphate + GDP-mannose (R00885, EC 2.7.7.13). Catalysed by mannose-1-phosphate guanylyltransferase: I7X12_12215.
Step 4: GDP-mannose <=> GDP-4-dehydro-6-deoxy-D-mannose. Reaction R00888. No gene is listed for this step.
Step 5: GDP-4-dehydro-6-deoxy-D-mannose <=> GDP-4-amino-4,6-dideoxy-alpha-D-mannose. GDP-4-amino-4,6-dideoxy-alpha-D-mannose + 2-Oxoglutarate <=> GDP-4-dehydro-6-deoxy-D-mannose + L-Glutamate (R10460, EC 2.6.1.102). Catalysed by perosamine synthetase: I7X12_02920.

UDP-GalNAc biosynthesis, Fru-6P => UDP-GalNAc (module M01002, partly present):
Step 1: D-Fructose 6-phosphate <=> D-Glucosamine 6-phosphate. Reaction R00768 (glmS), as in step 1 of module M00909.
Step 2: D-Glucosamine 6-phosphate <=> D-Galactosamine 6-phosphate. Reaction R12220. No gene is listed for this step.
Step 3: D-Galactosamine 6-phosphate <=> alpha-D-Galactosamine 1-phosphate. Reaction R12221. No gene is listed for this step.
Step 4: alpha-D-Galactosamine 1-phosphate <=> N-Acetyl-alpha-D-galactosamine 1-phosphate. Acetyl-CoA + alpha-D-Galactosamine 1-phosphate <=> CoA + N-Acetyl-alpha-D-galactosamine 1-phosphate (R12242, EC 2.3.1.276). Catalysed by UDP-N-acetylglucosamine diphosphorylase / glucose-1-phosphate thymidylyltransferase / UDP-N-acetylgalactosamine diphosphorylase / glucosamine-1-phosphate N-acetyltransferase / galactosamine-1-phosphate N-acetyltransferase: I7X12_19550.
Step 5: N-Acetyl-alpha-D-galactosamine 1-phosphate <=> UDP-N-acetyl-D-galactosamine. UTP + N-Acetyl-alpha-D-galactosamine 1-phosphate <=> Diphosphate + UDP-N-acetyl-D-galactosamine (R10183, EC 2.7.7.83). Catalysed by UDP-N-acetylglucosamine diphosphorylase / glucose-1-phosphate thymidylyltransferase / UDP-N-acetylgalactosamine diphosphorylase / glucosamine-1-phosphate N-acetyltransferase / galactosamine-1-phosphate N-acetyltransferase: I7X12_19550.

Serine biosynthesis, glycerate-3P => serine (module M00020, partly present):
Step 1: 3-Phospho-D-glycerate <=> 3-Phosphonooxypyruvate. 3-Phospho-D-glycerate + NAD+ <=> 3-Phosphonooxypyruvate + NADH + H+ (R01513, EC 1.1.1.95). Catalysed by D-3-phosphoglycerate dehydrogenase / 2-oxoglutarate reductase: I7X12_01205, I7X12_09750, I7X12_15115.
Step 2: 3-Phosphonooxypyruvate <=> O-Phospho-L-serine. Reaction R04173. No gene is listed for this step.
